bin24.fa_assembly.RAST.mdl (vicru93/Community-scale-metabolic-modelling-in-AD): Nicotinate and nicotinamide metabolism
Organism: an organism or community that the file does not name
9 reactions and 11 genes.
The model file names no subsystems; reactions are grouped by the subsystem or pathway that their identifiers have in BiGG, VMH, KEGG or MetaCyc, so a group may be only a fragment of its pathway.

- H2O + ATP + L-Glutamine + Deamido-NAD -> NAD + PPi + AMP + L-Glutamate + 2 H+ in the cytosol. Deamido-NAD+:L-glutamine amido-ligase (AMP-forming) (EC 6.3.5.1), encoded by bin24.fa_assembly.RAST.CDS.1237. Rhea 24387, 24385; KEGG R00257; MetaNetX MNXR97678.
- Phosphate + N-Ribosylnicotinamide <-> H+ + Nicotinamide + Ribose 1-phosphate in the cytosol. N-Ribosylnicotinamide:orthophosphate ribosyltransferase (EC 2.4.2.1), encoded by bin24.fa_assembly.RAST.CDS.102 and bin24.fa_assembly.RAST.CDS.102_mRNA and bin24.fa_assembly.RAST.CDS.316_mRNA and bin24.fa_assembly.RAST.CDS.316. KEGG R02294; MetaNetX MNXR103048.
- H2O + Nicotinamide -> NH3 + Niacin in the cytosol. Nicotinamide amidohydrolase (EC 3.5.1.19, 3.5.1.4), encoded by bin24.fa_assembly.RAST.CDS.986 and bin24.fa_assembly.RAST.CDS.986_mRNA. Rhea 14548, 14546; KEGG R01268; MetaNetX MNXR101977.
- H2O + ATP + PRPP + Niacin -> ADP + Phosphate + PPi + H+ + Nicotinate ribonucleotide in the cytosol. nicotinic acid mononucleotide pyrophosphorylase (EC 2.4.2.11, 6.3.4.21), encoded by bin24.fa_assembly.RAST.CDS.722_mRNA and bin24.fa_assembly.RAST.CDS.722. Rhea 13395, 36164; KEGG R01724.
- PPi + Nicotinate ribonucleotide <-> PRPP + Niacin in the cytosol. Nicotinate D-ribonucleotide:diphosphate phosphoribosyltransferase (EC 2.4.2.11), encoded by bin24.fa_assembly.RAST.CDS.722_mRNA and bin24.fa_assembly.RAST.CDS.722. Rhea 36166, 13396; KEGG R01724; MetaNetX MNXR101909, MNXR101910.
- Phosphate + Nicotinate D-ribonucleoside <-> H+ + Niacin + Ribose 1-phosphate in the cytosol. Nicotinate D-ribonucleoside:orthophosphate ribosyltransferase (EC 2.4.2.1), encoded by bin24.fa_assembly.RAST.CDS.102 and bin24.fa_assembly.RAST.CDS.102_mRNA and bin24.fa_assembly.RAST.CDS.316_mRNA and bin24.fa_assembly.RAST.CDS.316. KEGG R02295; MetaNetX MNXR102011.
- NAD + NADPH -> NADH + NADP in the cytosol. NADPH:NAD+ oxidoreductase (B-specific) (EC 1.6.1.3, 1.6.1.1, 1.6.1.2), encoded by bin24.fa_assembly.RAST.CDS.613 and bin24.fa_assembly.RAST.CDS.613_mRNA. Rhea 11693; KEGG R00112; MetaNetX MNXR101898.
- ATP + NH3 + Deamido-NAD -> NAD + PPi + AMP + 2 H+ in the cytosol. deamido-NAD+:ammonia ligase (AMP-forming) (EC 6.3.1.5, 6.3.5.1), encoded by bin24.fa_assembly.RAST.CDS.1237. Rhea 21191, 21189; KEGG R00189; MetaNetX MNXR101897.
- H2O + NADP -> NAD + Phosphate in the cytosol. NADP+ 2'-phosphohydrolase (EC 3.1.3.-, 3.1.3.2), no gene assigned. Rhea 28051, 28053; KEGG R00118; MetaNetX MNXR101798.